Nucleotide metabolism - Salmonella bongori serovar 48:z41:--
KEGG pathway sbv01232
Organism: Salmonella bongori serovar 48:z41:-- (Prokaryotes > Bacteria > Enterobacteria > Salmonella)
Genes are placed on KEGG's reference pathway by orthology. The organism may not use every step.
Class: Pathway map

## Deoxyribonucleotide biosynthesis, ADP/GDP/CDP/UDP => dATP/dGTP/dCTP/dUTP (module M00053, complete in this genome)
(1) ADP => dADP. dADP + Thioredoxin disulfide + H2O <=> Thioredoxin + ADP (R02017, EC 1.17.4.1). Catalysed by ribonucleoside-diphosphate reductase alpha chain: N643_10125, N643_11875; ribonucleoside-diphosphate reductase beta chain: N643_10130, N643_11880.
(2) dADP <=> dATP. ATP + dADP <=> ADP + dATP (R01137, EC 2.7.4.6). Catalysed by nucleoside-diphosphate kinase: N643_11200.
(3) New starting compound: GDP => dGDP. dGDP + Thioredoxin disulfide + H2O <=> GDP + Thioredoxin (R02019, EC 1.17.4.1). Catalysed by ribonucleoside-diphosphate reductase alpha chain: N643_10125, N643_11875; ribonucleoside-diphosphate reductase beta chain: N643_10130, N643_11880.
(4) dGDP <=> dGTP. ATP + dGDP <=> ADP + dGTP (R01857, EC 2.7.4.6). Catalysed by nucleoside-diphosphate kinase: N643_11200.
(5) New starting compound: CDP => dCDP. dCDP + Thioredoxin disulfide + H2O <=> Thioredoxin + CDP (R02024, EC 1.17.4.1). Catalysed by ribonucleoside-diphosphate reductase alpha chain: N643_10125, N643_11875; ribonucleoside-diphosphate reductase beta chain: N643_10130, N643_11880.
(6) dCDP <=> dCTP. ATP + dCDP <=> ADP + dCTP (R02326, EC 2.7.4.6). Catalysed by nucleoside-diphosphate kinase: N643_11200.
(7) New starting compound: UDP <=> dUDP. dUDP + Thioredoxin disulfide + H2O <=> Thioredoxin + UDP (R02018, EC 1.17.4.1). Catalysed by ribonucleoside-diphosphate reductase alpha chain: N643_10125, N643_11875; ribonucleoside-diphosphate reductase beta chain: N643_10130, N643_11880.
(8) dUDP <=> dUTP. ATP + dUDP <=> ADP + dUTP (R02331, EC 2.7.4.6). Catalysed by nucleoside-diphosphate kinase: N643_11200.

## Pyrimidine deoxyribonucleotide biosynthesis, UDP => dTTP (module M00938, complete in this genome)
(1) UDP <=> dUDP. Reaction R02018 (N643_10125, N643_11875, N643_10130, N643_11880), as in step 7 of module M00053.
(2) dUDP <=> dUTP. Reaction R02331 (N643_11200), as in step 8 of module M00053.
(3) dUTP => dUMP. dUTP + H2O <=> dUMP + Diphosphate (R02100, EC 3.6.1.23). Catalysed by dUTP diphosphatase: N643_16475.
(4) dUMP => dTMP. dUMP + 5,10-Methylenetetrahydrofolate <=> Dihydrofolate + dTMP (R02101, EC 2.1.1.45). Catalysed by thymidylate synthase: N643_12765.
(5) dTMP => dTDP. ATP + dTMP <=> ADP + dTDP (R02094, EC 2.7.4.9). Catalysed by dTMP kinase: N643_04935.
(6) dTDP <=> dTTP. ATP + dTDP <=> ADP + dTTP (R02093, EC 2.7.4.6). Catalysed by nucleoside-diphosphate kinase: N643_11200.

## Guanine ribonucleotide biosynthesis, IMP => GDP,GTP (module M00050, complete in this genome)
(1) IMP => Xanthosine 5'-phosphate. IMP + NAD+ + H2O <=> Xanthosine 5'-phosphate + NADH + H+ (R01130, EC 1.1.1.205). Catalysed by IMP dehydrogenase: N643_11135.
(2) Xanthosine 5'-phosphate => GMP. ATP + Xanthosine 5'-phosphate + Ammonia <=> AMP + Diphosphate + GMP (R01230, EC 6.3.5.2). Catalysed by GMP synthase (glutamine-hydrolysing): N643_10860, guaA (N643_11130). Alternatively: ATP + Xanthosine 5'-phosphate + L-Glutamine + H2O <=> AMP + Diphosphate + GMP + L-Glutamate (R01231, EC 6.3.5.2). Catalysed by GMP synthase (glutamine-hydrolysing): N643_10860, guaA.
(3) GMP <=> GDP. ATP + GMP <=> ADP + GDP (R00332, EC 2.7.4.8). Catalysed by guanylate kinase: gmk (N643_16520).
(4) GDP <=> GTP. ATP + GDP <=> ADP + GTP (R00330, EC 2.7.4.6). Catalysed by nucleoside-diphosphate kinase: N643_11200.

## Pyrimidine ribonucleotide biosynthesis, UMP => UDP/UTP,CDP/CTP (module M00052, complete in this genome)
(1) UMP <=> UDP. ATP + UMP <=> ADP + UDP (R00158, EC 2.7.4.22). Catalysed by uridylate kinase: N643_01015.
(2) UDP <=> UTP. ATP + UDP <=> ADP + UTP (R00156, EC 2.7.4.6). Catalysed by nucleoside-diphosphate kinase: N643_11200.
(3) UTP => CTP. ATP + UTP + Ammonia <=> ADP + Orthophosphate + CTP (R00571, EC 6.3.4.2). Catalysed by CTP synthase: pyrG (N643_12570). Alternatively: ATP + UTP + L-Glutamine + H2O <=> ADP + Orthophosphate + CTP + L-Glutamate (R00573, EC 6.3.4.2). Catalysed by CTP synthase: pyrG.
(4) CTP <=> CDP. ATP + CDP <=> ADP + CTP (R00570, EC 2.7.4.6). Catalysed by nucleoside-diphosphate kinase: N643_11200.

## Adenine ribonucleotide degradation, AMP => Urate (module M00958, partly present)
(1) AMP => IMP. Reaction R00181. No gene is listed for this step.
(2) IMP => Inosine. IMP + H2O <=> Inosine + Orthophosphate (R01126, EC 3.1.3.5, 3.1.3.-). Catalysed by 5'-nucleotidase: N643_02875; 5'/3'-nucleotidase: surE (N643_12435); 5'-nucleotidase / UDP-sugar diphosphatase: ushA (N643_02115); GMP/IMP 5'-nucleotidase: N643_15395.
(3) From the substrate of step 1: AMP => Adenosine. AMP + H2O <=> Adenosine + Orthophosphate (R00183, EC 3.1.3.5). Catalysed by 5'-nucleotidase: N643_02875; 5'/3'-nucleotidase: surE; 5'-nucleotidase / UDP-sugar diphosphatase: ushA.
(4) Adenosine => Inosine. Adenosine + H2O <=> Inosine + Ammonia (R01560, EC 3.5.4.4). Catalysed by adenosine deaminase: N643_06160; purine-nucleoside/S-methyl-5'-thioadenosine phosphorylase / adenosine deaminase: N643_11565.
(5) Inosine <=> Hypoxanthine. Inosine + Orthophosphate <=> Hypoxanthine + alpha-D-Ribose 1-phosphate (R01863, EC 2.4.2.1). Catalysed by purine-nucleoside phosphorylase: deoD (N643_20470); purine-nucleoside/S-methyl-5'-thioadenosine phosphorylase / adenosine deaminase: N643_11565; purine/pyrimidine-nucleoside phosphorylase: N643_01650.
(6) Hypoxanthine => Xanthine. Reaction R01768 or R01769. No gene is listed for this step.
(7) Xanthine => Urate. Reaction R02103 or R02107. No gene is listed for this step.

## Adenine ribonucleotide biosynthesis, IMP => ADP,ATP (module M00049, partly present)
(1) IMP => N6-(1,2-Dicarboxyethyl)-AMP. Reaction R01135. No gene is listed for this step.
(2) N6-(1,2-Dicarboxyethyl)-AMP => AMP. N6-(1,2-Dicarboxyethyl)-AMP <=> Fumarate + AMP (R01083, EC 4.3.2.2). Catalysed by adenylosuccinate lyase: N643_05085.
(3) AMP <=> ADP. ATP + AMP <=> 2 ADP (R00127, EC 2.7.4.3). Catalysed by adenylate kinase: adk (N643_02080).
(4) ADP <=> ATP. ATP + NDP <=> ADP + Nucleoside triphosphate (R00331, EC 2.7.4.6). Catalysed by nucleoside-diphosphate kinase: N643_11200.

## Guanine ribonucleotide degradation, GMP => Urate (module M00959, partly present)
(1) GMP => Guanosine. GMP + H2O <=> Guanosine + Orthophosphate (R01227, EC 3.1.3.5, 3.1.3.-). Catalysed by 5'-nucleotidase: N643_02875; 5'/3'-nucleotidase: surE; 5'-nucleotidase / UDP-sugar diphosphatase: ushA; GMP/IMP 5'-nucleotidase: N643_15395.
(2) Guanosine <=> Guanine. Guanosine + Orthophosphate <=> Guanine + alpha-D-Ribose 1-phosphate (R02147, EC 2.4.2.1). Catalysed by purine-nucleoside phosphorylase: deoD; purine-nucleoside/S-methyl-5'-thioadenosine phosphorylase / adenosine deaminase: N643_11565; purine/pyrimidine-nucleoside phosphorylase: N643_01650.
(3) Guanine => Xanthine. Reaction R01676. No gene is listed for this step.
(4) Xanthine => Urate. Reaction R02103 or R02107. No gene is listed for this step.

## Further reactions
AMP => Adenine. AMP + H2O <=> Adenine + D-Ribose 5-phosphate (R00182, EC 3.2.2.4). Catalysed by AMP nucleosidase: N643_09035; pyrimidine/purine-5'-nucleotide nucleosidase: N643_12645.
Adenine <=> AMP. AMP + Diphosphate <=> Adenine + 5-Phospho-alpha-D-ribose 1-diphosphate (R00190, EC 2.4.2.7). Catalysed by adenine phosphoribosyltransferase: N643_02055.
Hypoxanthine => IMP. IMP + Diphosphate <=> Hypoxanthine + 5-Phospho-alpha-D-ribose 1-diphosphate (R01132, EC 2.4.2.8). Catalysed by hypoxanthine phosphoribosyltransferase: N643_00775.
GMP => IMP. IMP + Ammonia + NADP+ <=> GMP + NADPH + H+ (R01134, EC 1.7.1.7). Catalysed by GMP reductase: N643_00630.
dGTP => Deoxyguanosine. dGTP + H2O <=> Deoxyguanosine + Triphosphate (R01856, EC 3.1.5.1). Catalysed by dGTPase: dgt (N643_00960).
dGMP => Deoxyguanosine. dGMP + H2O <=> Deoxyguanosine + Orthophosphate (R01968, EC 3.1.3.5, 3.1.3.89). Catalysed by 5'-nucleotidase: N643_02875; 5'/3'-nucleotidase: surE; 5'-deoxynucleotidase: N643_10365; 5'-nucleotidase / UDP-sugar diphosphatase: ushA.
Deoxyguanosine <=> Guanine. Deoxyguanosine + Orthophosphate <=> Guanine + 2-Deoxy-D-ribose 1-phosphate (R01969, EC 2.4.2.1). Catalysed by purine-nucleoside phosphorylase: deoD.
Guanine => GMP. GMP + Diphosphate <=> Guanine + 5-Phospho-alpha-D-ribose 1-diphosphate (R01229, EC 2.4.2.22, 2.4.2.8). Catalysed by hypoxanthine phosphoribosyltransferase: N643_00775; xanthine phosphoribosyltransferase: N643_01300.
dGMP <=> dGDP. ATP + dGMP <=> ADP + dGDP (R02090, EC 2.7.4.8). Catalysed by guanylate kinase: gmk.
CMP => Cytosine. CMP + H2O <=> Cytosine + D-Ribose 5-phosphate (R00510, EC 3.2.2.10). Catalysed by pyrimidine/purine-5'-nucleotide nucleosidase: N643_12645.
Cytosine => Uracil. Cytosine + H2O <=> Uracil + Ammonia (R00974, EC 3.5.4.1). Catalysed by cytosine/creatinine deaminase: N643_14630.
Uracil => UMP. UMP + Diphosphate <=> Uracil + 5-Phospho-alpha-D-ribose 1-diphosphate (R00966, EC 2.4.2.9). Catalysed by uracil phosphoribosyltransferase: upp (N643_11090).
UMP => Uridine. UMP + H2O <=> Uridine + Orthophosphate (R00963, EC 3.1.3.5, 3.1.3.-). Catalysed by 5'-nucleotidase: N643_02875; 5'/3'-nucleotidase: surE; pyrimidine 5'-nucleotidase: N643_20415; 5'-nucleotidase / UDP-sugar diphosphatase: ushA.
Uridine => UMP. ATP + Uridine <=> ADP + UMP (R00964, EC 2.7.1.48). Catalysed by uridine kinase: N643_09445.
UMP => Uracil. UMP + H2O <=> Uracil + D-Ribose 5-phosphate (R12955, EC 3.2.2.10). Catalysed by pyrimidine/purine-5'-nucleotide nucleosidase: N643_12645.
Uridine => UMP. GTP + Uridine <=> GDP + UMP (R00968, EC 2.7.1.48). Catalysed by uridine kinase: N643_09445.
Uridine => Uracil. Uridine + H2O <=> Uracil + D-Ribose (R01080, EC 3.2.2.3, 3.2.2.8). Catalysed by pyrimidine-specific ribonucleoside hydrolase: rihA (N643_02780).
Uridine <=> Uracil. Uridine + Orthophosphate <=> Uracil + alpha-D-Ribose 1-phosphate (R01876, EC 2.4.2.2, 2.4.2.3). Catalysed by uridine phosphorylase: N643_17265, N643_17530; purine/pyrimidine-nucleoside phosphorylase: N643_01650.
CMP => Cytidine. CMP + H2O <=> Cytidine + Orthophosphate (R00511, EC 3.1.3.5, 3.1.3.-). Catalysed by 5'-nucleotidase: N643_02875; 5'/3'-nucleotidase: surE; pyrimidine 5'-nucleotidase: N643_20415; 5'-nucleotidase / UDP-sugar diphosphatase: ushA.
Cytidine => CMP. ATP + Cytidine <=> ADP + CMP (R00513, EC 2.7.1.48). Catalysed by uridine kinase: N643_09445.
CMP <=> CDP. ATP + CMP <=> ADP + CDP (R00512, EC 2.7.4.25). Catalysed by CMP/dCMP kinase: cmk (N643_04160).
Cytidine => CMP. GTP + Cytidine <=> GDP + CMP (R00517, EC 2.7.1.48). Catalysed by uridine kinase: N643_09445.
Cytidine => Uridine. Cytidine + H2O <=> Uridine + Ammonia (R01878, EC 3.5.4.5). Catalysed by cytidine deaminase: N643_09725.
Cytidine => Cytosine. Cytidine + H2O <=> Cytosine + D-Ribose (R02137, EC 3.2.2.8). Catalysed by pyrimidine-specific ribonucleoside hydrolase: rihA.
Cytidine <=> Cytosine. Cytidine + Orthophosphate <=> Cytosine + alpha-D-Ribose 1-phosphate (R02296, EC 2.4.2.2). Catalysed by purine/pyrimidine-nucleoside phosphorylase: N643_01650.
dCTP => dCMP. dCTP + H2O <=> dCMP + Diphosphate (R01668, EC 3.6.1.65). Catalysed by (d)CTP diphosphatase: N643_05505.
dUMP => dUDP. ATP + dUMP <=> ADP + dUDP (R02098, EC 2.7.4.9). Catalysed by dTMP kinase: N643_04935.
dUMP => Deoxyuridine. dUMP + H2O <=> Deoxyuridine + Orthophosphate (R02102, EC 3.1.3.5, 3.1.3.89, 3.1.3.-). Catalysed by 5'-nucleotidase: N643_02875; 5'/3'-nucleotidase: surE; 5'-deoxynucleotidase: N643_10365; pyrimidine 5'-nucleotidase: N643_20415; 5'-nucleotidase / UDP-sugar diphosphatase: ushA.
Deoxyuridine => dUMP. ATP + Deoxyuridine <=> ADP + dUMP (R02099, EC 2.7.1.21). Catalysed by thymidine kinase: N643_07775.
dCMP => Deoxycytidine. dCMP + H2O <=> Deoxycytidine + Orthophosphate (R01664, EC 3.1.3.5, 3.1.3.89, 3.1.3.-). Catalysed by 5'-nucleotidase: N643_02875; 5'/3'-nucleotidase: surE; 5'-deoxynucleotidase: N643_10365; pyrimidine 5'-nucleotidase: N643_20415; 5'-nucleotidase / UDP-sugar diphosphatase: ushA.
dCMP <=> dCDP. ATP + dCMP <=> ADP + dCDP (R01665, EC 2.7.4.25). Catalysed by CMP/dCMP kinase: cmk.
Deoxycytidine => Deoxyuridine. Deoxycytidine + H2O <=> Deoxyuridine + Ammonia (R02485, EC 3.5.4.5). Catalysed by cytidine deaminase: N643_09725.
dCTP => dUTP. dCTP + H2O <=> dUTP + Ammonia (R02325, EC 3.5.4.13). Catalysed by dCTP deaminase: N643_09440.
dTMP => Thymidine. dTMP + H2O <=> Thymidine + Orthophosphate (R01569, EC 3.1.3.5, 3.1.3.89, 3.1.3.-). Catalysed by 5'-nucleotidase: N643_02875; 5'/3'-nucleotidase: surE; 5'-deoxynucleotidase: N643_10365; pyrimidine 5'-nucleotidase: N643_20415; 5'-nucleotidase / UDP-sugar diphosphatase: ushA.
Thymidine => dTMP. ATP + Thymidine <=> ADP + dTMP (R01567, EC 2.7.1.21). Catalysed by thymidine kinase: N643_07775.
dTMP => Thymine. dTMP + H2O <=> Thymine + 2-Deoxy-D-ribose 1-phosphate (R12956, EC 3.2.2.10). Catalysed by pyrimidine/purine-5'-nucleotide nucleosidase: N643_12645.
Thymidine <=> Thymine. Thymidine + Orthophosphate <=> Thymine + 2-Deoxy-D-ribose 1-phosphate (R01570, EC 2.4.2.2, 2.4.2.4). Catalysed by thymidine phosphorylase: N643_20460; purine/pyrimidine-nucleoside phosphorylase: N643_01650.
dTTP => dTMP. dTTP + H2O <=> dTMP + Diphosphate (R11323, EC 3.6.1.9, 3.6.1.-). Catalysed by nucleoside triphosphate diphosphatase: mazG (N643_12575); nucleoside triphosphate pyrophosphatase: N643_14760.
Inosine <=> IMP. ATP + Inosine <=> ADP + IMP (R01131, EC 2.7.1.73). Catalysed by inosine kinase: N643_02095.
Adenosine <=> Adenine. Adenosine + Orthophosphate <=> Adenine + alpha-D-Ribose 1-phosphate (R01561, EC 2.4.2.1). Catalysed by purine-nucleoside phosphorylase: deoD; purine-nucleoside/S-methyl-5'-thioadenosine phosphorylase / adenosine deaminase: N643_11565; purine/pyrimidine-nucleoside phosphorylase: N643_01650.
Xanthine => Xanthosine 5'-phosphate. Xanthosine 5'-phosphate + Diphosphate <=> Xanthine + 5-Phospho-alpha-D-ribose 1-diphosphate (R02142, EC 2.4.2.22, 2.4.2.8). Catalysed by hypoxanthine phosphoribosyltransferase: N643_00775; xanthine phosphoribosyltransferase: N643_01300.
Xanthosine 5'-phosphate => Xanthosine. Xanthosine 5'-phosphate + H2O <=> Xanthosine + Orthophosphate (R02719, EC 3.1.3.5). Catalysed by 5'-nucleotidase: N643_02875; 5'/3'-nucleotidase: surE; 5'-nucleotidase / UDP-sugar diphosphatase: ushA.
Xanthosine <=> Xanthine. Xanthosine + Orthophosphate <=> Xanthine + alpha-D-Ribose 1-phosphate (R02297, EC 2.4.2.1). Catalysed by purine-nucleoside phosphorylase: deoD; purine/pyrimidine-nucleoside phosphorylase: N643_01650.
ATP => AMP. ATP + H2O <=> AMP + Diphosphate (R00087, EC 3.6.1.9). Catalysed by nucleoside triphosphate diphosphatase: mazG.
ATP => dATP. ATP + Formate <=> dATP + CO2 + H2O (R11634, EC 1.1.98.6). Catalysed by ribonucleoside-triphosphate reductase (formate): N643_19615.
GTP => GMP. GTP + H2O <=> GMP + Diphosphate (R00426, EC 3.6.1.9). Catalysed by nucleoside triphosphate diphosphatase: mazG.
GTP => dGTP. GTP + Formate <=> dGTP + CO2 + H2O (R11633, EC 1.1.98.6). Catalysed by ribonucleoside-triphosphate reductase (formate): N643_19615.
UTP => UMP. UTP + H2O <=> UMP + Diphosphate (R00662, EC 3.6.1.9, 3.6.1.-). Catalysed by nucleoside triphosphate diphosphatase: mazG; nucleoside triphosphate pyrophosphatase: N643_14760; UTP pyrophosphatase: N643_14050.
UTP => dUTP. UTP + Formate <=> dUTP + CO2 + H2O (R11635, EC 1.1.98.6). Catalysed by ribonucleoside-triphosphate reductase (formate): N643_19615.
CTP => CMP. CTP + H2O <=> CMP + Diphosphate (R00515, EC 3.6.1.65, 3.6.1.9, 3.6.1.-). Catalysed by nucleoside triphosphate diphosphatase: mazG; nucleoside triphosphate pyrophosphatase: N643_14760; (d)CTP diphosphatase: N643_05505.
CTP => dCTP. CTP + Formate <=> dCTP + CO2 + H2O (R11636, EC 1.1.98.6). Catalysed by ribonucleoside-triphosphate reductase (formate): N643_19615.
Guanosine <=> GMP. ATP + Guanosine <=> ADP + GMP (R01228, EC 2.7.1.73). Catalysed by inosine kinase: N643_02095.
XTP => Xanthosine 5'-phosphate. XTP + H2O <=> Xanthosine 5'-phosphate + Diphosphate (R02720, EC 3.6.1.66). Catalysed by XTP/dITP diphosphohydrolase: N643_13280.
dIDP <=> dITP. ATP + dIDP <=> ADP + dITP (R03530, EC 2.7.4.6). Catalysed by nucleoside-diphosphate kinase: N643_11200.
dITP => 2'-Deoxyinosine 5'-phosphate. dITP + H2O <=> 2'-Deoxyinosine 5'-phosphate + Diphosphate (R03531, EC 3.6.1.66). Catalysed by XTP/dITP diphosphohydrolase: N643_13280.
2'-Deoxyinosine 5'-phosphate => Deoxyinosine. 2'-Deoxyinosine 5'-phosphate + H2O <=> Deoxyinosine + Orthophosphate (R12958, EC 3.1.3.5, 3.1.3.89). Catalysed by 5'-nucleotidase: N643_02875; 5'/3'-nucleotidase: surE; 5'-deoxynucleotidase: N643_10365; 5'-nucleotidase / UDP-sugar diphosphatase: ushA.
Deoxyinosine <=> Hypoxanthine. Deoxyinosine + Orthophosphate <=> Hypoxanthine + 2-Deoxy-D-ribose 1-phosphate (R02748, EC 2.4.2.1). Catalysed by purine-nucleoside phosphorylase: deoD.
XTP => XDP. XTP + H2O <=> XDP + Orthophosphate (R12589, EC 3.6.1.73). Catalysed by inosine/xanthosine triphosphatase: yjjX (N643_20520).
ITP => IDP. ITP + H2O <=> IDP + Orthophosphate (R00719, EC 3.6.1.73). Catalysed by inosine/xanthosine triphosphatase: yjjX.
IDP <=> ITP. ATP + IDP <=> ADP + ITP (R00722, EC 2.7.4.6). Catalysed by nucleoside-diphosphate kinase: N643_11200.
dAMP <=> dADP. ATP + dAMP <=> ADP + dADP (R01547, EC 2.7.4.3). Catalysed by adenylate kinase: adk.
dAMP => Deoxyadenosine. dAMP + H2O <=> Deoxyadenosine + Orthophosphate (R02088, EC 3.1.3.5, 3.1.3.89). Catalysed by 5'-nucleotidase: N643_02875; 5'/3'-nucleotidase: surE; 5'-deoxynucleotidase: N643_10365; 5'-nucleotidase / UDP-sugar diphosphatase: ushA.
Deoxyadenosine => Deoxyinosine. Deoxyadenosine + H2O <=> Deoxyinosine + Ammonia (R02556, EC 3.5.4.4). Catalysed by adenosine deaminase: N643_06160.
Deoxyadenosine <=> Adenine. Deoxyadenosine + Orthophosphate <=> Adenine + 2-Deoxy-D-ribose 1-phosphate (R02557, EC 2.4.2.1). Catalysed by purine-nucleoside phosphorylase: deoD.

## Modules complete in this genome
Guanine ribonucleotide biosynthesis, IMP => GDP,GTP (M00050)
Pyrimidine ribonucleotide biosynthesis, UMP => UDP/UTP,CDP/CTP (M00052)
Deoxyribonucleotide biosynthesis, ADP/GDP/CDP/UDP => dATP/dGTP/dCTP/dUTP (M00053)
Pyrimidine deoxyribonucleotide biosynthesis, UDP => dTTP (M00938)
